KBase model GCF_000008165.1, a genome-scale metabolic model of Bacillus anthracis str. Sterne: subsystems with one or two reactions
The model file names no subsystems; reactions are grouped by the subsystem or pathway that their identifiers have in BiGG, VMH, KEGG or MetaCyc, so a group may be only a fragment of its pathway.

1. Isochorismate pyruvate-hydrolase, EC 3.3.2.1
   H2O + Isochorismate -> Pyruvate + 2,3-Dihydroxy-2,3-dihydrobenzoate  (cytosol)
   Genes: BAS2752 and BAS1504 and BAS3072 and BAS4160 and BAS0296
2. isochorismate pyruvate-lyase (salicylate-forming), EC 4.2.99.21
   Isochorismate -> Pyruvate + SALC  (cytosol)
   Genes: BAS4109
Subsystem: Biosynthesis of siderophore group nonribosomal peptides

1. (S)-3-Hydroxybutanoyl-CoA:NADP+ oxidoreductase, EC 1.1.1.157
   NADP + (S)-3-Hydroxybutyryl-CoA <-> NADPH + H+ + Acetoacetyl-CoA  (cytosol)
   Genes: BAS5192
2. 4-oxalocrotonate tautomerase, EC 5.3.2.-, 5.3.2.6
   2-Hydroxymuconate -> 4-Oxalocrotonate  (cytosol)
   Genes: BAS3195 and BAS5226
Subsystem: Benzoate degradation

1. S-ribosylhomocysteine lyase, EC 4.4.1.21
   S-Ribosylhomocysteine -> Homocysteine + 4-5-dihydroxy-2-3-pentanedione  (cytosol)
   Genes: BAS4687
Subsystem: S-adenosyl-L-methionine cycle I

1. sn-glycerol 3-phosphate:ubiquinone-8 oxidoreductase, EC 1.1.5.3, 1.1.99.5
   Glycerol-3-phosphate + Ubiquinone-8 -> Glycerone-phosphate + Ubiquinol-8  (cytosol)
   Genes: BAS0961
2. anaerobic glycerol-3-phosphate dehydrogenase, EC 1.1.5.3, 1.1.99.5
   Glycerol-3-phosphate + 2-Demethylmenaquinone 8 -> Glycerone-phosphate + 2-Demethylmenaquinol 8  (cytosol)
   Genes: BAS0961
Subsystem: glycerol-3-phosphate to cytochrome bo oxidase electron transfer

1. diphosphate phosphohydrolase, EC 3.6.1.1
   H2O + PPi -> 2 Phosphate + H+  (cytosol)
   Genes: BAS2635
Subsystem: (aminomethyl)phosphonate degradation

1. L-Serine hydro-lyase (adding homocysteine), EC 4.2.1.22
   L-Serine + Homocysteine <-> H2O + Cystathionine  (cytosol)
   Genes: BAS4269
Subsystem: Methionine Metabolism

1. O3-acetyl-L-serine:thiosulfate 2-amino-2-carboxyethyltransferase (reducing, L-cysteine-forming), EC 2.5.1.47, 2.5.1.49
   H2S2O3 + O-Acetyl-L-serine + trdrd -> Acetate + H+ + Sulfite + L-Cysteine + trdox  (cytosol)
   Genes: BAS0067 and BAS1697
Subsystem: Cysteine Metabolism

1. L-gulono-1,4-lactone:oxygen 2-oxidoreductase, EC 1.1.3.8
   O2 + L-Gulonolactone -> H2O2 + L-xylo-Hexulonolactone  (cytosol)
   Genes: BAS0645
2. rxn00449, EC 1.1.3.8
   L-Ascorbate + H+ <-> L-xylo-Hexulonolactone  (cytosol)
   Genes: BAS0645
Subsystem: Ascorbate and aldarate metabolism

1. ATP:acetate phosphotransferase, EC 2.7.2.1, 2.7.2.15
   ATP + Acetate <-> ADP + Acetylphosphate  (cytosol)
   Genes: BAS4535
2. acetyl-CoA:phosphate acetyltransferase, EC 2.3.1.8
   Phosphate + Acetyl-CoA <-> CoA + Acetylphosphate  (cytosol)
   Genes: BAS5238
Subsystem: Taurine and hypotaurine metabolism

1. Spermidine acetyltransferase, EC 2.3.1.57
   Acetyl-CoA + Spermidine -> CoA + H+ + N1-Acetylspermidine  (cytosol)
   Genes: BAS4945
Subsystem: spermine and spermidine degradation I

1. dihydroorotic acid (menaquinone-8), EC 1.3.3.1
   S-Dihydroorotate + Menaquinone 8 -> Orotate + Menaquinol 8  (cytosol)
   Genes: BAS3735 and BAS3736
Subsystem: Purine and Pyrimidine Biosynthesis

1. rxn04712, EC 4.1.99.-
   Fumarate + 2-Methylnaphthalene -> Naphthyl-2-methyl-succinic acid  (cytosol)
   Genes: BAS4109
2. rxn04713, EC 2.8.3.-
   Succinyl-CoA + Naphthyl-2-methyl-succinic acid <-> Succinate + Naphthyl-2-methyl-succinyl-CoA  (cytosol)
   Genes: BAS2140 and BAS2141
Subsystem: Naphthalene degradation

1. UDP-N-acetyl-D-mannosamine:N-acetyl-beta-D-glucosaminyldiphosphoundecaprenol beta-1,4-N-acetylmannosaminyltransferase, EC 2.4.1.187
   UDP-N-acetyl-D-mannosamine + Undecaprenyl diphospho N-acetyl-glucosamine <-> UDP + N-Acetyl-beta-D-mannosaminyl-1,4-N-acetyl-D- glucosaminyldiphosphoundecaprenol  (cytosol)
   Genes: BAS5272 and BAS2675
Subsystem: poly(ribitol phosphate) wall teichoic acid biosynthesis I (B. subtilis)

1. (2-Aminoethyl)phosphonate:pyruvate aminotransferase, EC 2.6.1.37
   Pyruvate + Ciliatine <-> L-Alanine + Phosphonoacetaldehyde  (cytosol)
   Genes: BAS1240
2. 2-Phosphonoacetaldehyde phosphonohydrolase, EC 3.11.1.1
   H2O + Phosphonoacetaldehyde -> Phosphate + H+ + Acetaldehyde  (cytosol)
   Genes: BAS1239
Subsystem: Phosphonate and phosphinate metabolism

1. NMN permease
   Nicotinamide ribonucleotide [extracellular space] <-> Nicotinamide ribonucleotide [cytosol]
   Genes: BAS0199
2. Potassium uptake, EC 1.A.1.-.-
   K+ [extracellular space] <-> K+ [cytosol]
   Genes: BAS5330 and BAS2107
Subsystem: Transport, Outer Membrane Porin

1. glycerol transport in/out via diffusion reversible
   Glycerol [cytosol] <-> Glycerol [extracellular space]
   Genes: BAS0959
Subsystem: glycerol degradation I

1. trans-hexaprenyltranstransferase, EC 2.5.1.-, 2.5.1.30
   Isopentenyldiphosphate + all-trans-Hexaprenyl diphosphate -> PPi + H+ + all-trans-Heptaprenyl diphosphate  (cytosol)
   Genes: BAS1424 and BAS1422
Subsystem: Teichoic acid biosynthesis

1. acyl-CoA:sn-glycerol-3-phosphate 1-O-acyltransferase, EC 2.3.1.15
   Glycerol-3-phosphate + strcoa -> CoA + 1-octadecanoyl-sn-glycerol 3-phosphate  (cytosol)
   Genes: BAS3128 and BAS3399 and BAS3704
Subsystem: superpathway of phospholipid biosynthesis I (bacteria)

1. Sedoheptulose 1,7-bisphosphate D-glyceraldehyde-3-phosphate-lyase, EC 4.1.2.-, 4.1.2.13
   Sedoheptulose 1,7-bisphosphate <-> Glycerone-phosphate + D-Erythrose4-phosphate  (cytosol)
   Genes: BAS5184
2. D-Fructose 6-phosphate:D-glyceraldehyde-3-phosphate glycolaldehyde transferase, EC 2.2.1.1
   D-fructose-6-phosphate + Glyceraldehyde3-phosphate <-> D-Xylulose5-phosphate + D-Erythrose4-phosphate  (cytosol)
   Genes: BAS3181 and BAS3470
Subsystem: Carbon fixation in photosynthetic organisms

1. Undecaprenyl-diphospho-N-acetylmuramoyl-(N-acetylglucosamine)-, EC 6.3.1.2
   ATP + NH3 + Undecaprenyl-diphospho-N-acetylmuramoyl-(N-acetylglucosamine)-L-alanyl-D-glutamyl-L-lysyl-D-alanyl-D-alanine -> ADP + Phosphate + H+ + Undecaprenyl-diphospho-N-acetylmuramoyl-(N-acetylglucosamine)-L-alanyl-D-glutaminyl-L-lysyl-D-alanyl-D-alanine  (cytosol)
   Genes: BAS3549
Subsystem: Peptidoglycan Metabolism

1. Acylamide aminohydrolase, EC 3.5.1.4
   H2O + Benzamide -> NH3 + Benzoate  (cytosol)
   Genes: BAS3944
2. 4-Nitrophenyl phosphate phosphohydrolase, EC 3.1.3.1, 3.1.3.2, 3.1.3.41
   H2O + 4-Nitrophenyl phosphate -> Phosphate + PNP  (cytosol)
   Genes: BAS2789 and BAS4244
Subsystem: Aminobenzoate degradation

1. UTP:alpha-D-glucose-1-phosphate uridylyltransferase, EC 2.7.7.9
   UTP + Glucose-1-phosphate <-> PPi + UDP-glucose  (cytosol)
   Genes: BAS4789
2. L-Arabitol:NADP+ 1-oxidoreductase, EC 1.1.1.21
   NADP + L-Lyxitol <-> NADPH + H+ + L-Arabinose  (cytosol)
   Genes: BAS4931 and BAS4006 and BAS3193 and BAS0197
Subsystem: Pentose and glucuronate interconversions

1. Uridine permease
   H+ [extracellular space] + Uridine [extracellular space] <-> H+ [cytosol] + Uridine [cytosol]
   Genes: BAS5085
2. cellobiose transport via PEP:Pyr PTS
   Phosphoenolpyruvate [cytosol] + CELB [extracellular space] <-> Pyruvate [cytosol] + cellobiose 6-phoshate [cytosol]
   Genes: (BAS5063 and BAS0752 and BAS5062 and BAS0754 and BAS5058 and BAS5057) or (BAS5064 and BAS5059 and BAS0753)
Subsystem: Transport, periplasmatic

1. D-glucose transport in via proton symport
   D-Glucose [extracellular space] + H+ [extracellular space] <-> D-Glucose [cytosol] + H+ [cytosol]
   Genes: BAS3044
Subsystem: 1,3-propanediol biosynthesis (engineered)

1. ATP:lipoate adenylyltransferase, EC 2.7.7.63
   ATP + Lipoate <-> PPi + Lipoyl-AMP  (cytosol)
   Genes: BAS1017
Subsystem: Lipoic acid metabolism

1. Superoxide:superoxide oxidoreductase, EC 1.15.1.1
   2 H+ + 2 O2- -> O2 + H2O2  (cytosol)
   Genes: (BAS4177 and BAS5300) or BAS1378 or BAS4777
Subsystem: superoxide radicals degradation

1. GTP 7,8-8,9-dihydrolase, EC 3.5.4.16
   H2O + GTP -> Formate + H+ + 7,8-Dihydroneopterin 3'-triphosphate  (cytosol)
   Genes: BAS1421
2. 1,4-dihydroxy-2-naphthoate octaprenyltransferase, EC 2.5.1.74
   1-4-Dihydroxy-2-naphthoate + Farnesylfarnesylgeraniol -> CO2 + PPi + 2-Demethylmenaquinol 8  (cytosol)
Subsystem: superpathway of chorismate metabolism

1. FAD-dependent malate dehydrogenase, EC 1.1.5.4, 1.1.99.16
   L-Malate + Ubiquinone-8 -> Oxaloacetate + Ubiquinol-8  (cytosol)
   Genes: BAS2762
Subsystem: TCA cycle VII (acetate-producers)

1. NADH dehydrogenase (ubiquinone-8 & 3.5 protons), EC 1.6.5.3
   NADH [cytosol] + 4.5 H+ [cytosol] + Ubiquinone-8 [cytosol] <-> NAD [cytosol] + 3.5 H+ [extracellular space] + Ubiquinol-8 [cytosol]
   Genes: BAS5147 and BAS5150 and BAS5144 and BAS5140 and BAS5145 and BAS5143 and BAS5141 and BAS5148 and BAS5142 and BAS5149 and BAS5146
Subsystem: Oxidoreduction of electron transfer metabolites

1. Farnesyl diphosphate:Isopentenyl diphosphate farnesyl cistransferase, EC 2.5.1.-
   Isopentenyldiphosphate + Farnesyldiphosphate -> PPi + H+ + trans,trans,cis-Geranylgeranyl diphosphate  (cytosol)
   Genes: BAS3674
Subsystem: rubber biosynthesis

1. S-(hydroxymethyl)glutathione:NADP+ oxidoreductase, EC 1.1.1.284
   NADP + S-(Hydroxymethyl)glutathione <-> NADPH + H+ + S-Formylglutathione  (cytosol)
   Genes: BAS2912
Subsystem: formaldehyde oxidation II (glutathione-dependent)

1. L-cysteinylglycine dipeptidase, EC 3.4.11.1, 3.4.11.2, 3.4.11.23
   H2O + Cys-Gly <-> Glycine + L-Cysteine  (cytosol)
   Genes: (BAS1474 and BAS0132 and BAS5204) or BAS4792 or BAS4102 or BAS2319
2. glutathione gamma-glutamylaminopeptidase, EC 2.3.2.2, 3.4.19.13
   L-Glutamate + Cys-Gly -> H2O + GSH  (cytosol)
Subsystem: Glutathione metabolism

1. ATP phosphohydrolase (molybdate-importing), EC 3.6.3.29, 3.A.1.8.-
   H2O [cytosol] + ATP [cytosol] + Molybdate [extracellular space] -> ADP [cytosol] + Phosphate [cytosol] + H+ [cytosol] + Molybdate [cytosol]
   Genes: BAS0204
Subsystem: molybdenum cofactor biosynthesis

1. rxn11040, EC 1.1.1.343, 1.1.1.44
   NAD + 6-Phospho-D-gluconate <-> NADH + CO2 + D-Ribulose5-phosphate  (cytosol)
   Genes: BAS3180 and BAS0166
Subsystem: heterolactic fermentation

1. F(1)-ATPase, EC 3.6.3.14, 7.1.2.2
   ADP [cytosol] + Phosphate [cytosol] + 4 H+ [extracellular space] <-> H2O [cytosol] + ATP [cytosol] + 3 H+ [cytosol]
   Genes: BAS0902 and BAS5158 and BAS5155 and BAS5156 and BAS4662 and BAS5162 and BAS3171 and BAS5157 and BAS5154
Subsystem: ATP biosynthesis

1. 6-phospho-beta-glucosidase
   H2O + Salicin-6P -> D-glucose-6-phosphate + Saligenin  (cytosol)
   Genes: BAS5056
Subsystem: Carbohydrates and related molecules

1. S-adenosyl-L-methionine:uroporphyrinogen-III C-methyltransferase, EC 2.1.1.107
   S-Adenosyl-L-methionine + UroporphyrinogenIII <-> S-Adenosyl-homocysteine + H+ + Precorrin 1  (cytosol)
   Genes: BAS1995 and BAS1335
2. S-adenosyl-L-methionine:precorrin-1 C-methyltransferase, EC 2.1.1.107
   S-Adenosyl-L-methionine + Precorrin 1 <-> S-Adenosyl-homocysteine + Precorrin 2  (cytosol)
   Genes: BAS1995 and BAS1335
Subsystem: adenosylcobalamin biosynthesis II (aerobic)

1. dihydronicotinamide adenine dinucleotide-coenzyme Q reductase, EC 1.6.5.2, 1.6.5.3, 1.6.5.9
   NADH + H+ + Ubiquinone-8 -> NAD + Ubiquinol-8  (cytosol)
   Genes: (BAS1170 and BAS4935 and BAS4808 and BAS4796) or BAS2959
2. fumarate reductase complex (i.e. FRD, involved in anaerobic respiration, repressed in aerobic respiration), EC 1.3.5.1, 1.3.99.1
   Succinate + Ubiquinone-8 <-> Fumarate + Ubiquinol-8  (cytosol)
   Genes: BAS4413 or BAS4414 or (BAS4412 and BAS4413)
Subsystem: aerobic respiration I (cytochrome c)

1. acetyl-CoA:acetoin O-acetyltransferase, EC 2.3.1.190
   NAD + CoA + ACTN <-> NADH + Acetyl-CoA + H+ + Acetaldehyde  (cytosol)
   Genes: BAS2585 and BAS2587 and BAS2588 and BAS2586
Subsystem: acetoin degradation

1. geranylgeranyl-diphosphate:isopentenyl-diphosphate transtransferase, EC 2.5.1.81
   Isopentenyldiphosphate + Geranylgeranyl diphosphate -> PPi + H+ + pendp  (cytosol)
   Genes: BAS1424 or BAS1422
Subsystem: ophiobolin F biosynthesis

1. (R)-3-Hydroxybutanoate:NAD+ oxidoreductase, EC 1.1.1.30
   NAD + (R)-3-Hydroxybutanoate <-> NADH + H+ + Acetoacetate  (cytosol)
   Genes: BAS3941
2. (S)-3-hydroxy-3-methylglutaryl-CoA acetoacetate-lyase (acetyl-CoA-forming), EC 4.1.3.4
   HMG-CoA <-> Acetyl-CoA + Acetoacetate  (cytosol)
   Genes: BAS2372
Subsystem: Synthesis and degradation of ketone bodies

1. UDP-N-acetyl-D-glucosamine:undecaprenyl-phosphate N-acetyl-D-glucosamine phosphotransferase, EC 2.7.8.33
   UDP-N-acetylglucosamine + Undecaprenylphosphate <-> UMP + Undecaprenyl diphospho N-acetyl-glucosamine  (cytosol)
   Genes: BAS5050
Subsystem: enterobacterial common antigen biosynthesis

1. PPTT, EC 2.5.1.-, 2.5.1.33
   Isopentenyldiphosphate + pendp -> PPi + H+ + all-trans-Hexaprenyl diphosphate  (cytosol)
   Genes: BAS1424 or BAS1422
Subsystem: Quinone Biosynthesis

1. acyl-coenzyme A ligase, EC 6.2.1.3
   ATP + CoA + ocdca -> PPi + AMP + H+ + strcoa  (cytosol)
   Genes: BAS4422 and BAS3419 and BAS0832 and BAS1789 and BAS2540 and BAS1019 and BAS3220
2. acyl-coenzyme A ligase, EC 6.2.1.3
   ATP + CoA + Myristic acid -> PPi + AMP + H+ + Myristoyl-CoA  (cytosol)
   Genes: BAS4422 and BAS3419 and BAS0832 and BAS1789 and BAS2540 and BAS1019 and BAS3220
Subsystem: long-chain fatty acid activation

1. O-Succinyl-L-homoserine succinate-lyase (adding cysteine), EC 2.5.1.48
   Succinate + H+ + Cystathionine <-> L-Cysteine + O-Succinyl-L-homoserine  (cytosol)
   Genes: BAS4158
Subsystem: Methionine and cysteine metabolism

1. 3-Hydroxy-2-methylpropanoate:NAD+ oxidoreductase, EC 1.1.1.31
   NAD + 3-Hydroxyisobutyrate <-> NADH + H+ + 3-Oxo-2-methylpropanoate  (cytosol)
   Genes: BAS2192 or BAS4877
Subsystem: Valine, leucine, and isoleucine metabolism

1. 2-oxoglutarate synthase (rev), EC 1.2.7.3
   CO2 + H+ + Succinyl-CoA + Reducedferredoxin <-> CoA + 2-Oxoglutarate + Oxidizedferredoxin  (cytosol)
   Genes: BAS3623 or BAS3622
Subsystem: Central Metabolism

1. Succinate:(acceptor) oxidoreductase, EC 1.3.99.1
   Fumarate + FADH2 -> FAD + Succinate + H+  (cytosol)
   Genes: BAS4414 and BAS4412 and BAS4413
Subsystem: Carbon fixation pathways in prokaryotes

1. 2-Oxoglutarate dehydrogenase complex, EC 1.2.1.M9, 1.2.4.2, 1.8.1.4
   NAD + CoA + 2-Oxoglutarate <-> NADH + CO2 + Succinyl-CoA  (cytosol)
   Genes: BAS1177 or BAS1176
Subsystem: superpathway of cytosolic glycolysis (plants), pyruvate dehydrogenase and TCA cycle

1. potassium transport out via proton antiport, EC 2.A.37.-.-
   H+ [extracellular space] + K+ [cytosol] <-> H+ [cytosol] + K+ [extracellular space]
   Genes: BAS1224 or BAS3888
Subsystem: Channel-type facilitator

1. AMID5, EC 3.5.1.4
   H2O + Acrylamide -> NH3 + Acrylate  (cytosol)
   Genes: BAS3944
Subsystem: Styrene degradation

1. rxn03931, EC 3.7.1.-
   H2O + DKDI -> H+ + DKH  (cytosol)
   Genes: BAS2335
Subsystem: Inositol Metabolism

1. adenylate kinase (Inorganic triphosphate)
   AMP + Triphosphate <-> ADP + PPi  (cytosol)
   Genes: BAS0131
Subsystem: Nucleotide Metabolism

1. arsenite transporter via uniport
   Arsenite [cytosol] <-> Arsenite [extracellular space]
   Genes: BAS5075 and BAS3270 and BAS4781
Subsystem: arsenic detoxification (mammals)

1. (S)-dihydroorotate:quinone oxidoreductase, EC 1.3.3.1, 1.3.5.2
   S-Dihydroorotate + Ubiquinone-8 -> Orotate + Ubiquinol-8  (cytosol)
   Genes: BAS3735 and BAS3736
Subsystem: superpathway of histidine, purine, and pyrimidine biosynthesis

1. ATP:Sedoheptulose 7-phosphate 1-phosphotransferase, EC 2.7.1.11
   ATP + Sedoheptulose7-phosphate <-> ADP + H+ + Sedoheptulose 1,7-bisphosphate  (cytosol)
   Genes: BAS4493
Subsystem: sedoheptulose bisphosphate bypass

1. pyruvate carboxy-lyase (acetaldehyde-forming), EC 4.1.1.1
   Pyruvate + H+ <-> CO2 + Acetaldehyde  (cytosol)
   Genes: BAS2311
Subsystem: pyruvate fermentation to ethanol II

1. D-glucose-6-phosphate:NADP+ 1-oxidoreductase, EC 1.1.1.363, 1.1.1.49
   NADP + D-glucose-6-phosphate <-> NADPH + H+ + 6-phospho-D-glucono-1-5-lactone  (cytosol)
   Genes: BAS3183 and BAS3182
Subsystem: pentose phosphate pathway (oxidative branch) I

1. fatty-acid--CoA ligase (octadecenoate)
   ATP + CoA + octadecenoate -> PPi + AMP + Octadecenoyl-CoA  (cytosol)
   Genes: BAS4422 and BAS3419 and BAS0832 and BAS1789 and BAS2540 and BAS1019 and BAS3220
Subsystem: Fatty acid activation

1. L-Aspartate-4-semialdehyde hydro-lyase (adding pyruvate and cyclizing), EC 4.2.1.52
   Pyruvate + L-Aspartate4-semialdehyde -> 2 H2O + H+ + Dihydrodipicolinate  (cytosol)
Subsystem: L-lysine biosynthesis I

1. UDPglucose:D-glucose-6-phosphate 1-alpha-D-glucosyltransferase, EC 2.4.1.15
   UDP + Trehalose 6-phosphate -> UDP-glucose + D-glucose-6-phosphate  (cytosol)
Subsystem: trehalose biosynthesis I

1. b-ketoacyl synthetase (n-C18:1)
   15 NADPH + Acetyl-CoA + 22 H+ + 8 Malonyl-CoA -> 7 H2O + 15 NADP + 9 CoA + 8 CO2 + octadecenoate  (cytosol)
Subsystem: Fatty acid synthesis